# Polyketide sugar unit biosynthesis - Listeria monocytogenes La111 (serotype 1/2a)
KEGG pathway lmoe00523
Organism: Listeria monocytogenes La111 (serotype 1/2a) (Prokaryotes > Bacteria > Bacilli > Listeria)
Derived from the reference map by orthology, which does not show that the pathway is active here.
Class: Metabolism > Metabolism of terpenoids and polyketides

## dTDP-L-Rha biosynthesis, Glc-1P => dTDP-L-Rha (module M00793, complete in this genome)
1) D-Glucose 1-phosphate => dTDP-glucose. dTTP + D-Glucose 1-phosphate <=> Diphosphate + dTDP-glucose (R02328, EC 2.7.7.24). Catalysed by glucose-1-phosphate thymidylyltransferase: BN418_1299.
2) dTDP-glucose => dTDP-4-oxo-6-deoxy-D-glucose. dTDP-glucose <=> dTDP-4-oxo-6-deoxy-D-glucose + H2O (R06513, EC 4.2.1.46). Catalysed by dTDP-glucose 4,6-dehydratase: BN418_1301.
3) dTDP-4-oxo-6-deoxy-D-glucose <=> dTDP-4-dehydro-beta-L-rhamnose (R06514, EC 5.1.3.13). Catalysed by dTDP-4-dehydrorhamnose 3,5-epimerase: BN418_1300.
4) dTDP-4-dehydro-beta-L-rhamnose => dTDP-L-rhamnose. dTDP-L-rhamnose + NADP+ <=> dTDP-4-dehydro-beta-L-rhamnose + NADPH + H+ (R02777, EC 1.1.1.133). Catalysed by dTDP-4-dehydrorhamnose reductase: BN418_1302.

## Modules complete in this genome
- dTDP-L-Rha biosynthesis, Glc-1P => dTDP-L-Rha (M00793)
